unknown_taxon_SEED_model (freiburgermsu/CommScores): Valine, leucine and isoleucine biosynthesis
Organism: an organism or community that the file does not name
15 reactions and 28 genes.
The model file names no subsystems; reactions are grouped by the subsystem or pathway that their identifiers have in BiGG, VMH, KEGG or MetaCyc, so a group may be only a fragment of its pathway.

1. 2 3 Dihydroxy 3 methylpentanoate NADP plus oxidoreductase isomerizing (rxn03435_c0), EC 1.1.1.86
   NADP + 2,3-Dihydroxy-3-methylvalerate <-> NADPH + H+ + (R)-3-Hydroxy-3-methyl-2-oxopentanoate  (cytosol)
   Genes: PAr_S19_assembly.RAST.CDS.5105 or (PAr_S19_assembly.RAST.CDS.5105 or PAr_S19_assembly.RAST.CDS.5105_mRNA)

2. (S)-2-Aceto-2-hydroxybutanoate:NADP+ oxidoreductase (isomerizing) (rxn03436_c0), EC 1.1.1.86, 5.4.99.3
   2-Aceto-2-hydroxybutanoate <-> (R)-3-Hydroxy-3-methyl-2-oxopentanoate  (cytosol)
   Genes: PAr_S19_assembly.RAST.CDS.5105 or (PAr_S19_assembly.RAST.CDS.5105 or PAr_S19_assembly.RAST.CDS.5105_mRNA)

3. L-Valine:pyruvate aminotransferase (rxn00904_c0), EC 2.6.1.66
   Pyruvate + L-Valine <-> L-Alanine + 3-Methyl-2-oxobutanoate  (cytosol)
   Genes: PAr_S19_assembly.RAST.CDS.5121 or PAr_S19_assembly.RAST.CDS.5121_mRNA

4. acetyl CoA 3 methyl 2 oxobutanoate C acetyltransferase thioester hydrolysing carboxymethyl forming (rxn00902_c0), EC 2.3.3.13, 4.1.3.12
   H2O + Acetyl-CoA + 3-Methyl-2-oxobutanoate -> CoA + H+ + 2-Isopropylmalate  (cytosol)
   Genes: PAr_S19_assembly.RAST.CDS.4601 or PAr_S19_assembly.RAST.CDS.4601_mRNA

5. 2-Isopropylmalate hydro-lyase (rxn02789_c0), EC 4.2.1.33
   2-Isopropylmalate <-> H2O + 2-Isopropylmaleate  (cytosol)
   Genes: (PAr_S19_assembly.RAST.CDS.1744 or PAr_S19_assembly.RAST.CDS.1744_mRNA or PAr_S19_assembly.RAST.CDS.3529 or PAr_S19_assembly.RAST.CDS.3529_mRNA) or (PAr_S19_assembly.RAST.CDS.1743 or PAr_S19_assembly.RAST.CDS.1743_mRNA or PAr_S19_assembly.RAST.CDS.3528 or PAr_S19_assembly.RAST.CDS.3528_mRNA or PAr_S19_assembly.RAST.CDS.5014 or PAr_S19_assembly.RAST.CDS.5014_mRNA)

6. 3-Isopropylmalate hydro-lyase (rxn02811_c0), EC 4.2.1.33
   3-Isopropylmalate <-> H2O + 2-Isopropylmaleate  (cytosol)
   Genes: (PAr_S19_assembly.RAST.CDS.1744 or PAr_S19_assembly.RAST.CDS.1744_mRNA or PAr_S19_assembly.RAST.CDS.3529 or PAr_S19_assembly.RAST.CDS.3529_mRNA) and (PAr_S19_assembly.RAST.CDS.1743 or PAr_S19_assembly.RAST.CDS.1743_mRNA or PAr_S19_assembly.RAST.CDS.3528 or PAr_S19_assembly.RAST.CDS.3528_mRNA or PAr_S19_assembly.RAST.CDS.5014 or PAr_S19_assembly.RAST.CDS.5014_mRNA)

7. 3-Isopropylmalate:NAD+ oxidoreductase (rxn03062_c0), EC 1.1.1.85
   NAD + 3-Isopropylmalate <-> NADH + H+ + 2-isopropyl-3-oxosuccinate  (cytosol)
   Genes: PAr_S19_assembly.RAST.CDS.1746 or PAr_S19_assembly.RAST.CDS.1746_mRNA

8. 2-Oxo-4-methyl-3-carboxypentanoate decarboxylation (rxn01208_c0)
   H+ + 2-isopropyl-3-oxosuccinate -> CO2 + 4MOP  (cytosol)
   Genes: unknown gene

9. L-Isoleucine:NAD+ oxidoreductase(deaminating) (rxn01573_c0), EC 1.4.1.9
   H2O + NAD + L-Isoleucine <-> NADH + NH3 + H+ + 3MOP  (cytosol)
   Genes: PAr_S19_assembly.RAST.CDS.871 or PAr_S19_assembly.RAST.CDS.871_mRNA

10. 2 3 Dihydroxy 3 methylpentanoate hydro lyase (rxn03437_c0), EC 4.2.1.9
   2,3-Dihydroxy-3-methylvalerate -> H2O + 3MOP  (cytosol)
   Genes: PAr_S19_assembly.RAST.CDS.1505 or PAr_S19_assembly.RAST.CDS.1505_mRNA or PAr_S19_assembly.RAST.CDS.2289 or PAr_S19_assembly.RAST.CDS.2289_mRNA

11. 2R 3S 3 methylmalate NAD plus oxidoreductase (rxn00735_c0), EC 1.1.1.85
   NADH + CO2 + 2-Oxobutyrate <-> NAD + D-erythro-3-Methylmalate  (cytosol)
   Genes: PAr_S19_assembly.RAST.CDS.1746 or PAr_S19_assembly.RAST.CDS.1746_mRNA

12. 2 3 Dihydroxy 3 methylbutanoate NADP plus oxidoreductase isomerizing (rxn03068_c0), EC 1.1.1.86
   NADP + 2,3-Dihydroxy-isovalerate <-> NADPH + H+ + 2-Oxo-3-hydroxyisovalerate  (cytosol)
   Genes: PAr_S19_assembly.RAST.CDS.5105 or (PAr_S19_assembly.RAST.CDS.5105 or PAr_S19_assembly.RAST.CDS.5105_mRNA)

13. pyruvate 2 oxobutanoate acetaldehydetransferase decarboxylating (rxn08043_c0), EC 2.2.1.6
   Pyruvate + H+ + 2-Oxobutyrate -> CO2 + 2-Aceto-2-hydroxybutanoate  (cytosol)
   Genes: (PAr_S19_assembly.RAST.CDS.5106 or PAr_S19_assembly.RAST.CDS.5106_mRNA) and (PAr_S19_assembly.RAST.CDS.5107 or PAr_S19_assembly.RAST.CDS.5107_mRNA)

14. pyruvate pyruvate acetaldehydetransferase decarboxylating (rxn15021_c0), EC 2.2.1.6, 4.1.3.18
   2 Pyruvate + H+ -> CO2 + (2S)-2-hydroxy-2-methyl-3-oxobutanoate  (cytosol)
   Genes: (PAr_S19_assembly.RAST.CDS.5106 or PAr_S19_assembly.RAST.CDS.5106_mRNA) and (PAr_S19_assembly.RAST.CDS.5107 or PAr_S19_assembly.RAST.CDS.5107_mRNA)

15. 2 3 Dihydroxy 3 methylbutanoate hydro lyase (rxn15467_c0), EC 4.2.1.9
   (2R)-2,3-dihydroxy-3-methylbutanoate -> H2O + 3-Methyl-2-oxobutanoate  (cytosol)
   Genes: PAr_S19_assembly.RAST.CDS.1505 or PAr_S19_assembly.RAST.CDS.1505_mRNA or PAr_S19_assembly.RAST.CDS.2289 or PAr_S19_assembly.RAST.CDS.2289_mRNA